Exchange and demand reactions in an organism or community that the file does not name
Subsystem of akk_GCF_018847155.1 (Zhangjyfree/fast-mic-manuscript), a genome-scale metabolic model of an organism or community that the file does not name. It holds 138 reactions.

Boundary reactions, extracellular space, both ways: Phosphate; Mn2+; Zn2+; Co2+; L-Threonine; Ni2+; fe3; Na+; H+; L-Cysteine; Ca2+; Cu2+; Fe2+; Sulfate; L-Fucose; K+; Mg; H2O; N-Acetyl-D-glucosamine; NH3; CO2; Molybdate; Cl-; PAN; Riboflavin; Thiamin.
Boundary reactions, extracellular space, leaves the system: L-Glutamate; L-Lysine; L-Aspartate; L-Arginine; L-Glutamine; Ornithine; L-Histidine; L-Valine; L-Malate; L-Alanine; Neu5Ac; Acetate; 2-Oxoglutarate; L-Arabinose; Arsenite; L-Asparagine; Cd2+; Formate; D-Fructose; Fumarate; GABA; Galactose; D-Glucose; Glycine; L-Methionine; PPi; Puromycin; L-Rhamnose; Succinate; Decanoate; ddca; Myristic acid; tetradecenoate; Palmitate; hexadecenoate; ocdca; octadecenoate; Hexanoate; octanoate; Hg2+; Pb; L-Serine; D-Arabinose; mql7; Menaquinone 7; methymenaquinol 7; methylmenaquinone 7; D-Mannose; Clavulanate; Oxalate; Deoxycholate; N-Acetyl-beta-D-glucosaminyl-1,3-N-acetyl-D-galactosaminyl-R; -[GalNAc(alpha1->O)]Ser-; N-Acetyl-beta-D-glucosaminyl-1,6-(N-acetyl-beta-D-glucosaminyl-1,3)- N-acetyl-D-galactosaminyl-R; N-Acetyl-D-chondrosamine; Protein-Linked Serine Or Threonine Residue (O-Glycosylation Site)-e0; Maltotridecaose-e0; Maltose; Maltooctaose-e0; Maltohexaose-e0; Maltoundecaose-e0; O2; 5-Methylthio-D-ribose; Propionate; Urea; (R)-1,2-Propanediol; 1,2-Propanediol; Acetaldehyde; HCN; DMSO; Methyl sulfide; Ethanol; Formaldehyde; D-Glyceraldehyde; H2O2; H2S; H2; indol; Nitrous oxide; NO; Propanal; (CH3)3NO; MTTL; Methane; CO; Methanol; N2; hn; n-Butanol; Acetone; 1,3-Propanediol; Skatole; 5'-Deoxyadenosine; L-Inositol; Sorbitol; Xylitol; L-Phenylalanine; L-Proline; L-Tryptophan; L-Tyrosine; D-Lactate; Glycerol; D-Ribose; Xylose; Putrescine; Taurine; Cytidine; Amylotriose; Maltotetraose; Agmatine.
Boundary reactions, cytosol, leaves the system: p-Cresol; Biomass.